Path2Models BMID000000142480: Aflatoxin biosynthesis
Organism: Ruminococcus bromii L2-63
1 reaction and 4 genes.
The model assigns no subsystems; reactions are grouped by the KEGG pathway of their KEGG reaction, so a group may be only a fragment of its pathway. Arrows are two-way because the pipeline did not curate directions.

1. Acetyl-CoA:carbon-dioxide ligase (ADP-forming), EC 6.4.1.2
   H(+) + malonyl-CoA(5-) + ADP + phosphate <-> acetyl-CoA(4-) + ATP + bicarbonate  (intracellular)
   Genes: RBR_01630 or RBR_01650 or RBR_01660 or RBR_01670